Pathway: Monobactam biosynthesis - Massilia sp. NR 4-1
KEGG pathway mnr00261
Organism: Massilia sp. NR 4-1 (Prokaryotes > Bacteria > Betaproteobacteria > Massilia)
Projected from a reference pathway through KEGG orthologs, so not all of it need apply to this organism.
Class: Metabolism > Biosynthesis of other secondary metabolites

[Reactions]
* L-4-Hydroxyphenylglycine + L-Arginine + L-Serine => Nocardicin G. 5 ATP + 3 L-4-Hydroxyphenylglycine + L-Arginine + L-Serine + H2O <=> 5 AMP + 5 Diphosphate + Nocardicin G + L-4-Hydroxyphenylglycyl-L-arginine (R10880). Catalysed by MbtH protein: ACZ75_05665, ACZ75_05735.
* L-Aspartate => 4-Phospho-L-aspartate. ATP + L-Aspartate <=> ADP + 4-Phospho-L-aspartate (R00480, EC 2.7.2.4). Catalysed by aspartate kinase: ACZ75_08815.
* Sulfate => Adenylyl sulfate. ATP + Sulfate <=> Diphosphate + Adenylyl sulfate (R00529, EC 2.7.7.4). Catalysed by sulfate adenylyltransferase subunit 1: ACZ75_11375; sulfate adenylyltransferase subunit 2: ACZ75_11370.
* Pyruvate + L-Aspartate 4-semialdehyde => (2S,4S)-4-Hydroxy-2,3,4,5-tetrahydrodipicolinate. L-Aspartate 4-semialdehyde + Pyruvate <=> (2S,4S)-4-Hydroxy-2,3,4,5-tetrahydrodipicolinate + H2O (R10147, EC 4.3.3.7). Catalysed by 4-hydroxy-tetrahydrodipicolinate synthase: ACZ75_25805.
* (2S,4S)-4-Hydroxy-2,3,4,5-tetrahydrodipicolinate => 2,3,4,5-Tetrahydrodipicolinate. 2,3,4,5-Tetrahydrodipicolinate + NAD+ + H2O <=> (2S,4S)-4-Hydroxy-2,3,4,5-tetrahydrodipicolinate + NADH + H+ (R04198, EC 1.17.1.8). Catalysed by 4-hydroxy-tetrahydrodipicolinate reductase: ACZ75_21470.
* (2S,4S)-4-Hydroxy-2,3,4,5-tetrahydrodipicolinate => 2,3,4,5-Tetrahydrodipicolinate. 2,3,4,5-Tetrahydrodipicolinate + NADP+ + H2O <=> (2S,4S)-4-Hydroxy-2,3,4,5-tetrahydrodipicolinate + NADPH + H+ (R04199, EC 1.17.1.8). Catalysed by 4-hydroxy-tetrahydrodipicolinate reductase: ACZ75_21470.

[Other genes on the map]
* ACZ75_26010: aspartate-semialdehyde dehydrogenase [K00133; EC 1.2.1.11]
